AGORA2 Streptococcus sanguinis SK1059: Aminosugar metabolism
Organism: Streptococcus sanguinis SK1059
22 reactions and 33 genes.

1. Hexosaminidase, EC 3.2.1.52
   N,N-diacetylchitobiose + H2O ⇌ 2 N-acetyl-D-glucosamine  (cytosol)
   Genes: HMPREF9396_RS03520 or WP_002924926.1 or HMPREF9396_RS03895
   MetaNetX MNXR5635

2. N-Acetylglucosamine Kinase, EC 2.7.1.59
   N-acetyl-D-glucosamine + ATP → N-acetyl-D-glucosamine 6-phosphate(2-) + ADP + H+  (cytosol)
   Rhea 17420; KEGG R01201; MetaNetX MNXR95249

3. Phosphoacetylglucosamine Mutase, EC 5.4.2.3
   N-acetyl-D-glucosamine 6-phosphate(2-) ⇌ N-Acetyl-D-glucosamine 1-phosphate  (cytosol)
   Genes: HMPREF9396_RS02945 or WP_002924354.1 or WP_002924559.1
   MetaNetX MNXR95250

4. UDP-N-Acetylglucosamine Diphosphorylase, EC 2.7.7.23
   N-Acetyl-D-glucosamine 1-phosphate + H+ + UTP → Diphosphate + UDP-N-acetyl-alpha-D-glucosamine(2-)  (cytosol)
   Genes: 888823.3.173_5_4.peg
   MetaNetX MNXR105033

5. UDP-N-acetylglucosamine 2-epimerase, EC 5.1.3.14
   UDP-N-acetyl-alpha-D-glucosamine(2-) ⇌ UDP-N-acetyl-D-mannosamine  (cytosol)
   Genes: wecB [WP_002901734.1] or HMPREF9396_RS10615
   MetaNetX MNXR55976

6. beta-1,4-N-acetylmannosaminyltransferase, EC 2.4.1.187
   UDP-N-acetyl-D-mannosamine + Undecaprenyl diphospho N-acetyl-glucosamine ⇌ N-Acetyl-beta-D-mannosaminyl-1,4-N-acetyl-D- glucosaminyldiphosphoundecaprenol + H+ + UDP  (cytosol)
   MetaNetX MNXR71097

7. UDP-N-acetyl-D-glucosamine 2-epimerase (Hydrolysis), EC 3.2.1.183, 5.1.3.14, 5.1.3.7
   H2O + UDP-N-acetyl-alpha-D-glucosamine(2-) ⇌ N-acetyl-D-mannosamine + H+ + UDP  (cytosol)
   Genes: HMPREF9396_RS10615 or wecB [WP_002901734.1]
   KEGG R00414; MetaNetX MNXR105025

8. N-acetylneuraminate synthase, EC 2.5.1.56, 4.1.3.19
   N-acetyl-D-mannosamine + H2O + Phosphoenolpyruvate → N-acetylneuraminate + phosphate  (cytosol)
   Genes: WP_042767474.1
   MetaNetX MNXR26433

9. N-Acetylneuraminate lyase, EC 4.1.3.3
   N-acetylneuraminate → N-acetyl-D-mannosamine + Pyruvate  (cytosol)
   Genes: (WP_002926436.1 or HMPREF9396_RS08570) or (HMPREF9396_RS08570 or WP_002926436.1)
   Rhea 23299; KEGG R01811; MetaNetX MNXR95296

10. N-Acetyl-D-Mannosamine Kinase, EC 2.7.1.60
   N-acetyl-D-mannosamine + ATP → N-acetyl-D-mannosamine 6-phosphate(2-) + ADP + H+  (cytosol)
   Genes: HMPREF9396_RS08565
   Rhea 25256; KEGG R02705; MetaNetX MNXR95805

11. N-Acetylneuraminate 9-Phosphate Pyruvate-Lyase (Pyruvate-Phosphorylating), EC 2.5.1.57
   N-acetyl-D-mannosamine 6-phosphate(2-) + H2O + Phosphoenolpyruvate → N-Acetylneuraminate 9-phosphate + phosphate  (cytosol)
   Genes: WP_042767474.1
   MetaNetX MNXR95288

12. N-acetylmannosamine 6-phosphate epimerase, EC 5.1.3.9
   N-acetyl-D-mannosamine 6-phosphate(2-) ⇌ N-acetyl-D-glucosamine 6-phosphate(2-)  (cytosol)
   Genes: WP_002922738.1 or HMPREF9396_RS08605
   MetaNetX MNXR81674

13. N-Acetylglucosamine-6-Phosphate Deacetylase, EC 3.5.1.25
   N-acetyl-D-glucosamine 6-phosphate(2-) + H2O → Acetate + D-Glucosamine 6-phosphate  (cytosol)
   Genes: HMPREF9396_RS09160 or WP_032908275.1
   Rhea 22939; KEGG R02059; MetaNetX MNXR95528

14. Glucosamine-6-Phosphate Deaminase, EC 3.5.99.6
   D-Glucosamine 6-phosphate + H2O → D-Fructose 6-phosphate + Ammonium  (cytosol)
   Genes: HMPREF9396_RS05440 or WP_002897948.1
   Rhea 12175; KEGG R00765; MetaNetX MNXR99905

15. Glutamine-Fructose-6-Phosphate Transaminase, EC 2.6.1.16
   D-Fructose 6-phosphate + L-glutamine → D-Glucosamine 6-phosphate + L-glutamate  (cytosol)
   Genes: 888823.3.1543.peg
   MetaNetX MNXR100107

16. CMP Sialic Acid Synthase, EC 2.7.7.43
   N-acetylneuraminate + CTP → CMP-N-acetyl-beta-neuraminate(2-) + Diphosphate  (cytosol)
   Genes: HMPREF9396_RS09660
   MetaNetX MNXR68555

17. Acetyl-CoA:N-acetylneuraminate 4-O-acetyltransferase
   Acetyl-CoA + N-acetylneuraminate ⇌ N-Acetyl-4-O-acetylneuraminate + CoA  (cytosol)
   Genes: WP_002924291.1

18. UDP-N-Acetylglucosamine 4-Epimerase, EC 5.1.3.7
   UDP-N-acetyl-alpha-D-glucosamine(2-) ⇌ UDP-N-acetyl-D-galactosamine(2-)  (cytosol)
   Genes: HMPREF9396_RS08250 or HMPREF9396_RS04175 or WP_002926343.1
   MetaNetX MNXR55978

19. UDP-N-acetylglucosamine 1-carboxyvinyltransferase (EC 2.5.1.7)
   Phosphoenolpyruvate + UDP-N-acetyl-alpha-D-glucosamine(2-) ⇌ phosphate + UDP-N-acetyl-3-O-(1-carboxyvinyl)-D-glucosamine  (cytosol)
   Genes: HMPREF9396_RS05195 or WP_002897900.1 or HMPREF9396_RS01640 or WP_002895048.1
   MetaNetX MNXR55980

20. CDPglucose 4,6-hydro-lyase, EC 4.2.1.45
   CDPglucose → CDP-4-dehydro-6-deoxy-D-glucose + H2O  (cytosol)
   Genes: HMPREF9396_RS09390 or WP_002926665.1
   MetaNetX MNXR15051

21. UDPglucosamine 4-epimerase
   UDP-glucosamine ⇌ UDP-galactosamine  (cytosol)
   Genes: HMPREF9396_RS04175 or WP_002926343.1 or HMPREF9396_RS08250

22. UDPgalactopyranose mutase, EC 5.4.99.9
   UDP-D-galactose(2-) → UDP-D-galacto-1,4-furanose  (cytosol)
   Genes: WP_002926345.1 or HMPREF9396_RS08260
   MetaNetX MNXR55999

Genes: HMPREF9396_RS02945, WP_002924354.1, WP_002924559.1, WP_042767474.1, WP_002926436.1, HMPREF9396_RS08570, HMPREF9396_RS09160, WP_032908275.1, HMPREF9396_RS03520, WP_002924926.1, HMPREF9396_RS03895, WP_002922738.1, HMPREF9396_RS08605, HMPREF9396_RS08565, HMPREF9396_RS09390, WP_002926665.1, HMPREF9396_RS09660, HMPREF9396_RS04175, WP_002926343.1, HMPREF9396_RS08250, HMPREF9396_RS05440, WP_002897948.1, 888823.3.1543.peg, WP_002924291.1, wecB, HMPREF9396_RS10615, HMPREF9396_RS05195, WP_002897900.1, HMPREF9396_RS01640, WP_002895048.1, 888823.3.173_5_4.peg, WP_002926345.1, HMPREF9396_RS08260